One subsystem of AGORA2 Lactobacillus plantarum subsp plantarum NC8, a genome-scale metabolic model of Lactobacillus plantarum subsp plantarum NC8, version 2.01: 91 reactions and 7 genes.
Reactions are grouped by the subsystem they have in other AGORA2 strains.

1. 2-methylpropionyl-ACPmalonyl-[acyl-carrier-protein] C-acyltransferase (decarboxylating), EC 2.3.1.41
   2-methylpropionyl-ACP,isobutyryl-ACP + proton + Malonyl-[acyl-carrier protein] → 4-methyl-3-oxo-pentanoyl-ACP + acyl carrier protein + Carbon dioxide  (cytoplasm)
   Genes: NC8_RS09830 and (NC8_RS05670 or NC8_RS09810)

2. 4-methyl-3-oxo-pentanoyl-ACPNADP+ oxidoreductase, EC 1.1.1.100
   4-methyl-3-oxo-pentanoyl-ACP + proton + Nicotinamide adenine dinucleotide phosphate - reduced ⇌ 4-methyl-3-hydroxy-pentanoyl-ACP + Nicotinamide adenine dinucleotide phosphate  (cytoplasm)
   Genes: NC8_RS09825 or NC8_RS14205 or NC8_RS14715

3. 3-methylbutanoyl-ACPmalonyl-[acyl-carrier-protein] C-acyltransferase (decarboxylating), EC 2.3.1.41
   3-methylbutanoyl-ACP,isovaleryl-ACP + proton + Malonyl-[acyl-carrier protein] → 5-methyl-3-oxo-hexanoyl-ACP + acyl carrier protein + Carbon dioxide  (cytoplasm)
   Genes: (NC8_RS09810 or NC8_RS05670) and NC8_RS09830

4. 5-methyl-3-oxo-hexanoyl-ACPNADP+ oxidoreductase, EC 1.1.1.100
   5-methyl-3-oxo-hexanoyl-ACP + proton + Nicotinamide adenine dinucleotide phosphate - reduced ⇌ 5-methyl-3-hydroxy-hexanoyl-ACP + Nicotinamide adenine dinucleotide phosphate  (cytoplasm)
   Genes: NC8_RS09825 or NC8_RS14715 or NC8_RS14205

5. 5-methyl-3-hydroxy-hexanoyl-ACP hydro-lyase, EC 4.2.1.59
   5-methyl-3-hydroxy-hexanoyl-ACP → 5-methyl-trans-hex-2-enoyl-ACP + Water  (cytoplasm)

6. 5-methyl-trans-hex-2-enoyl-ACPNAD+ oxidoreductase (A-specific), EC 1.3.1.9
   5-methyl-trans-hex-2-enoyl-ACP + proton + Nicotinamide adenine dinucleotide - reduced → 5-methyl-hexanoyl-ACP + Nicotinamide adenine dinucleotide  (cytoplasm)
   Genes: NC8_RS09860

7. 5-methyl-hexanoyl-ACPmalonyl-[acyl-carrier-protein] C-acyltransferase (decarboxylating), EC 2.3.1.41
   5-methyl-hexanoyl-ACP + proton + Malonyl-[acyl-carrier protein] → 7-methyl-3-oxo-octanoyl-ACP + acyl carrier protein + Carbon dioxide  (cytoplasm)
   Genes: (NC8_RS05670 or NC8_RS09810) and NC8_RS09830

8. 7-methyl-3-oxo-octanoyl-ACPNADP+ oxidoreductase, EC 1.1.1.100
   7-methyl-3-oxo-octanoyl-ACP + proton + Nicotinamide adenine dinucleotide phosphate - reduced ⇌ 7-methyl-3-hydroxy-octanoyl-ACP + Nicotinamide adenine dinucleotide phosphate  (cytoplasm)
   Genes: NC8_RS09825 or NC8_RS14715 or NC8_RS14205

9. 7-methyl-3-hydroxy-octanoyl-ACP hydro-lyase, EC 4.2.1.59
   7-methyl-3-hydroxy-octanoyl-ACP → 7-methyl-trans-oct-2-enoyl-ACP + Water  (cytoplasm)

10. 7-methyl-trans-oct-2-enoyl-ACPNAD+ oxidoreductase (A-specific), EC 1.3.1.9
   7-methyl-trans-oct-2-enoyl-ACP + proton + Nicotinamide adenine dinucleotide - reduced → 7-methyl-octanoyl-ACP + Nicotinamide adenine dinucleotide  (cytoplasm)
   Genes: NC8_RS09860

11. 7-methyl-octanoyl-ACPmalonyl-[acyl-carrier-protein] C-acyltransferase (decarboxylating), EC 2.3.1.41
   7-methyl-octanoyl-ACP + proton + Malonyl-[acyl-carrier protein] → 9-methyl-3-oxo-decanoyl-ACP + acyl carrier protein + Carbon dioxide  (cytoplasm)
   Genes: NC8_RS09830 and (NC8_RS05670 or NC8_RS09810)

12. 9-methyl-3-oxo-decanoyl-ACPNADP+ oxidoreductase, EC 1.1.1.100
   9-methyl-3-oxo-decanoyl-ACP + proton + Nicotinamide adenine dinucleotide phosphate - reduced ⇌ 9-methyl-3-hydroxy-decanoyl-ACP + Nicotinamide adenine dinucleotide phosphate  (cytoplasm)
   Genes: NC8_RS09825 or NC8_RS14715 or NC8_RS14205

13. 9-methyl-3-hydroxy-decanoyl-ACP hydro-lyase, EC 4.2.1.59
   9-methyl-3-hydroxy-decanoyl-ACP → 9-methyl-trans-dec-2-enoyl-ACP + Water  (cytoplasm)

14. 9-methyl-trans-dec-2-enoyl-ACPNAD+ oxidoreductase (A-specific), EC 1.3.1.9
   9-methyl-trans-dec-2-enoyl-ACP + proton + Nicotinamide adenine dinucleotide - reduced → 9-methyl-decanoyl-ACP + Nicotinamide adenine dinucleotide  (cytoplasm)
   Genes: NC8_RS09860

15. 9-methyl-decanoyl-ACPmalonyl-[acyl-carrier-protein] C-acyltransferase (decarboxylating), EC 2.3.1.41
   9-methyl-decanoyl-ACP + proton + Malonyl-[acyl-carrier protein] → 11-methyl-3-oxo-dodecanoyl-ACP + acyl carrier protein + Carbon dioxide  (cytoplasm)
   Genes: NC8_RS09830 and (NC8_RS05670 or NC8_RS09810)

16. 11-methyl-3-oxo-dodecanoyl-ACPNADP+ oxidoreductase, EC 1.1.1.100
   11-methyl-3-oxo-dodecanoyl-ACP + proton + Nicotinamide adenine dinucleotide phosphate - reduced ⇌ 11-methyl-3-hydroxy-dodecanoyl-ACP + Nicotinamide adenine dinucleotide phosphate  (cytoplasm)
   Genes: NC8_RS14205 or NC8_RS14715 or NC8_RS09825

17. 11-methyl-3-hydroxy-dodecanoyl-ACP hydro-lyase, EC 4.2.1.59
   11-methyl-3-hydroxy-dodecanoyl-ACP → 11-methyl-trans-dodec-2-enoyl-ACP + Water  (cytoplasm)

18. 11-methyl-trans-dodec-2-enoyl-ACPNAD+ oxidoreductase (A-specific), EC 1.3.1.9
   11-methyl-trans-dodec-2-enoyl-ACP + proton + Nicotinamide adenine dinucleotide - reduced → 11-methyl-dodecanoyl-ACP + Nicotinamide adenine dinucleotide  (cytoplasm)
   Genes: NC8_RS09860

19. 11-methyl-dodecanoyl-ACPmalonyl-[acyl-carrier-protein] C-acyltransferase (decarboxylating), EC 2.3.1.41
   11-methyl-dodecanoyl-ACP + proton + Malonyl-[acyl-carrier protein] → 13-methyl-3-oxo-tetra-decanoyl-ACP + acyl carrier protein + Carbon dioxide  (cytoplasm)
   Genes: (NC8_RS09810 or NC8_RS05670) and NC8_RS09830

20. 13-methyl-3-oxo-tetra-decanoyl-ACPNADP+ oxidoreductase, EC 1.1.1.100
   13-methyl-3-oxo-tetra-decanoyl-ACP + proton + Nicotinamide adenine dinucleotide phosphate - reduced ⇌ 13-methyl-3-hydroxy-tetra-decanoyl-ACP + Nicotinamide adenine dinucleotide phosphate  (cytoplasm)
   Genes: NC8_RS14715 or NC8_RS14205 or NC8_RS09825

21. 13-methyl-3-hydroxy-tetra-decanoyl-ACP hydro-lyase, EC 4.2.1.59
   13-methyl-3-hydroxy-tetra-decanoyl-ACP → 13-methyl-trans-tetra-dec-2-enoyl-ACP + Water  (cytoplasm)

22. 13-methyl-trans-tetra-dec-2-enoyl-ACPNAD+ oxidoreductase (A-specific), EC 1.3.1.9
   13-methyl-trans-tetra-dec-2-enoyl-ACP + proton + Nicotinamide adenine dinucleotide - reduced → 13-methyl-tetra-decanoyl-ACP + Nicotinamide adenine dinucleotide  (cytoplasm)
   Genes: NC8_RS09860

23. 13-methyl-tetra-decanoyl-ACPmalonyl-[acyl-carrier-protein] C-acyltransferase (decarboxylating), EC 2.3.1.41
   13-methyl-tetra-decanoyl-ACP + proton + Malonyl-[acyl-carrier protein] → 15-methyl-3-oxo-hexa-decanoyl-ACP + acyl carrier protein + Carbon dioxide  (cytoplasm)
   Genes: (NC8_RS09810 or NC8_RS05670) and NC8_RS09830

24. 15-methyl-3-oxo-hexa-decanoyl-ACPNADP+ oxidoreductase, EC 1.1.1.100
   15-methyl-3-oxo-hexa-decanoyl-ACP + proton + Nicotinamide adenine dinucleotide phosphate - reduced ⇌ 15-methyl-3-hydroxy-hexa-decanoyl-ACP + Nicotinamide adenine dinucleotide phosphate  (cytoplasm)
   Genes: NC8_RS09825 or NC8_RS14205 or NC8_RS14715

25. 15-methyl-3-hydroxy-hexa-decanoyl-ACP hydro-lyase, EC 4.2.1.59
   15-methyl-3-hydroxy-hexa-decanoyl-ACP → 15-methyl-trans-hexa-dec-2-enoyl-ACP + Water  (cytoplasm)

26. 15-methyl-trans-hexa-dec-2-enoyl-ACPNAD+ oxidoreductase (A-specific), EC 1.3.1.9
   15-methyl-trans-hexa-dec-2-enoyl-ACP + proton + Nicotinamide adenine dinucleotide - reduced → 15-methyl-hexa-decanoyl-ACP + Nicotinamide adenine dinucleotide  (cytoplasm)
   Genes: NC8_RS09860

27. 4-methyl-3-oxo-hexanoyl-ACPmalonyl-[acyl-carrier-protein] C-acyltransferase (decarboxylating), EC 2.3.1.41
   2-methylbutanoyl-ACP,2-methylbutyryl-ACP + proton + Malonyl-[acyl-carrier protein] → 4-methyl-3-oxo-hexanoyl-ACP + acyl carrier protein + Carbon dioxide  (cytoplasm)
   Genes: (NC8_RS09810 or NC8_RS05670) and NC8_RS09830

28. 4-methyl-3-oxo-hexanoyl-ACPNADP+ oxidoreductase, EC 1.1.1.100
   4-methyl-3-oxo-hexanoyl-ACP + proton + Nicotinamide adenine dinucleotide phosphate - reduced ⇌ 4-methyl-3-hydroxy-hexanoyl-ACP + Nicotinamide adenine dinucleotide phosphate  (cytoplasm)
   Genes: NC8_RS09825 or NC8_RS14715 or NC8_RS14205

29. 4-methyl-3-hydroxy-hexanoyl-ACP hydro-lyase, EC 4.2.1.59
   4-methyl-3-hydroxy-hexanoyl-ACP → 4-methyl-trans-hex-2-enoyl-ACP + Water  (cytoplasm)

30. 4-methyl-trans-hex-2-enoyl-ACPNAD+ oxidoreductase (A-specific), EC 1.3.1.9
   4-methyl-trans-hex-2-enoyl-ACP + proton + Nicotinamide adenine dinucleotide - reduced → 4-methyl-hexanoyl-ACP + Nicotinamide adenine dinucleotide  (cytoplasm)
   Genes: NC8_RS09860

31. 4-methyl-hexanoyl-ACPmalonyl-[acyl-carrier-protein] C-acyltransferase (decarboxylating), EC 2.3.1.41
   4-methyl-hexanoyl-ACP + proton + Malonyl-[acyl-carrier protein] → 6-methyl-3-oxo-octanoyl-ACP + acyl carrier protein + Carbon dioxide  (cytoplasm)
   Genes: (NC8_RS05670 or NC8_RS09810) and NC8_RS09830

32. 6-methyl-3-oxo-octanoyl-ACPNADP+ oxidoreductase, EC 1.1.1.100
   6-methyl-3-oxo-octanoyl-ACP + proton + Nicotinamide adenine dinucleotide phosphate - reduced ⇌ 6-methyl-3-hydroxy-octanoyl-ACP + Nicotinamide adenine dinucleotide phosphate  (cytoplasm)
   Genes: NC8_RS09825 or NC8_RS14715 or NC8_RS14205

33. 6-methyl-3-hydroxy-octanoyl-ACP hydro-lyase, EC 4.2.1.59
   6-methyl-3-hydroxy-octanoyl-ACP → 6-methyl-trans-oct-2-enoyl-ACP + Water  (cytoplasm)

34. 6-methyl-trans-oct-2-enoyl-ACPNAD+ oxidoreductase (A-specific), EC 1.3.1.9
   6-methyl-trans-oct-2-enoyl-ACP + proton + Nicotinamide adenine dinucleotide - reduced → 6-methyl-octanoyl-ACP + Nicotinamide adenine dinucleotide  (cytoplasm)
   Genes: NC8_RS09860

35. 6-methyl-octanoyl-ACPmalonyl-[acyl-carrier-protein] C-acyltransferase (decarboxylating), EC 2.3.1.41
   6-methyl-octanoyl-ACP + proton + Malonyl-[acyl-carrier protein] → 8-methyl-3-oxo-decanoyl-ACP + acyl carrier protein + Carbon dioxide  (cytoplasm)
   Genes: (NC8_RS09810 or NC8_RS05670) and NC8_RS09830

36. 8-methyl-3-oxo-decanoyl-ACPNADP+ oxidoreductase, EC 1.1.1.100
   8-methyl-3-oxo-decanoyl-ACP + proton + Nicotinamide adenine dinucleotide phosphate - reduced ⇌ 8-methyl-3-hydroxy-decanoyl-ACP + Nicotinamide adenine dinucleotide phosphate  (cytoplasm)
   Genes: NC8_RS09825 or NC8_RS14715 or NC8_RS14205

37. 8-methyl-3-hydroxy-decanoyl-ACP hydro-lyase, EC 4.2.1.59
   8-methyl-3-hydroxy-decanoyl-ACP → 8-methyl-trans-dec-2-enoyl-ACP + Water  (cytoplasm)

38. 8-methyl-trans-dec-2-enoyl-ACPNAD+ oxidoreductase (A-specific), EC 1.3.1.9
   8-methyl-trans-dec-2-enoyl-ACP + proton + Nicotinamide adenine dinucleotide - reduced → 8-methyl-decanoyl-ACP + Nicotinamide adenine dinucleotide  (cytoplasm)
   Genes: NC8_RS09860

39. 8-methyl-decanoyl-ACPmalonyl-[acyl-carrier-protein] C-acyltransferase (decarboxylating), EC 2.3.1.41
   8-methyl-decanoyl-ACP + proton + Malonyl-[acyl-carrier protein] → 10-methyl-3-oxo-dodecanoyl-ACP + acyl carrier protein + Carbon dioxide  (cytoplasm)
   Genes: (NC8_RS09810 or NC8_RS05670) and NC8_RS09830

40. 10-methyl-3-oxo-dodecanoyl-ACPNADP+ oxidoreductase, EC 1.1.1.100
   10-methyl-3-oxo-dodecanoyl-ACP + proton + Nicotinamide adenine dinucleotide phosphate - reduced ⇌ 10-methyl-3-hydroxy-dodecanoyl-ACP + Nicotinamide adenine dinucleotide phosphate  (cytoplasm)
   Genes: NC8_RS09825 or NC8_RS14715 or NC8_RS14205

41. 10-methyl-3-hydroxy-dodecanoyl-ACP hydro-lyase, EC 4.2.1.59
   10-methyl-3-hydroxy-dodecanoyl-ACP → 10-methyl-trans-dodec-2-enoyl-ACP + Water  (cytoplasm)

42. 10-methyl-trans-dodec-2-enoyl-ACPNAD+ oxidoreductase (A-specific), EC 1.3.1.9
   10-methyl-trans-dodec-2-enoyl-ACP + proton + Nicotinamide adenine dinucleotide - reduced → 10-methyl-dodecanoyl-ACP + Nicotinamide adenine dinucleotide  (cytoplasm)
   Genes: NC8_RS09860

43. 10-methyl-dodecanoyl-ACPmalonyl-[acyl-carrier-protein] C-acyltransferase (decarboxylating), EC 2.3.1.41
   10-methyl-dodecanoyl-ACP + proton + Malonyl-[acyl-carrier protein] → 12-methyl-3-oxo-tetra-decanoyl-ACP + acyl carrier protein + Carbon dioxide  (cytoplasm)
   Genes: (NC8_RS09810 or NC8_RS05670) and NC8_RS09830

44. 12-methyl-3-oxo-tetra-decanoyl-ACPNADP+ oxidoreductase, EC 1.1.1.100
   12-methyl-3-oxo-tetra-decanoyl-ACP + proton + Nicotinamide adenine dinucleotide phosphate - reduced ⇌ 12-methyl-3-hydroxy-tetra-decanoyl-ACP + Nicotinamide adenine dinucleotide phosphate  (cytoplasm)
   Genes: NC8_RS14715 or NC8_RS14205 or NC8_RS09825

45. 12-methyl-3-hydroxy-tetra-decanoyl-ACP hydro-lyase, EC 4.2.1.59
   12-methyl-3-hydroxy-tetra-decanoyl-ACP → 12-methyl-trans-tetra-dec-2-enoyl-ACP + Water  (cytoplasm)

46. 12-methyl-trans-tetra-dec-2-enoyl-ACPNAD+ oxidoreductase (A-specific), EC 1.3.1.9
   12-methyl-trans-tetra-dec-2-enoyl-ACP + proton + Nicotinamide adenine dinucleotide - reduced → 12-methyl-tetra-decanoyl-ACP + Nicotinamide adenine dinucleotide  (cytoplasm)
   Genes: NC8_RS09860

47. 12-methyl-tetra-decanoyl-ACPmalonyl-[acyl-carrier-protein] C-acyltransferase (decarboxylating), EC 2.3.1.41
   12-methyl-tetra-decanoyl-ACP + proton + Malonyl-[acyl-carrier protein] → 14-methyl-3-oxo-hexa-decanoyl-ACP + acyl carrier protein + Carbon dioxide  (cytoplasm)
   Genes: (NC8_RS05670 or NC8_RS09810) and NC8_RS09830

48. 14-methyl-3-oxo-hexa-decanoyl-ACPNADP+ oxidoreductase, EC 1.1.1.100
   14-methyl-3-oxo-hexa-decanoyl-ACP + proton + Nicotinamide adenine dinucleotide phosphate - reduced ⇌ 14-methyl-3-hydroxy-hexa-decanoyl-ACP + Nicotinamide adenine dinucleotide phosphate  (cytoplasm)
   Genes: NC8_RS09825 or NC8_RS14205 or NC8_RS14715

49. 14-methyl-3-hydroxy-hexa-decanoyl-ACP hydro-lyase, EC 4.2.1.59
   14-methyl-3-hydroxy-hexa-decanoyl-ACP → 14-methyl-trans-hexa-dec-2-enoyl-ACP + Water  (cytoplasm)

50. 14-methyl-trans-hexa-dec-2-enoyl-ACPNAD+ oxidoreductase (A-specific), EC 1.3.1.9
   14-methyl-trans-hexa-dec-2-enoyl-ACP + proton + Nicotinamide adenine dinucleotide - reduced → 14-methyl-hexa-decanoyl-ACP + Nicotinamide adenine dinucleotide  (cytoplasm)
   Genes: NC8_RS09860

51. enoyl-[acyl-carrier-protein] reductase (NADH) (n-C10:0), EC 1.3.1.9
   proton + Nicotinamide adenine dinucleotide - reduced + trans-Dec-2-enoyl-[acyl-carrier protein] → Decanoyl-ACP (n-C10:0ACP) + Nicotinamide adenine dinucleotide  (cytoplasm)
   Genes: NC8_RS09860

52. 3-oxoacyl-[acyl-carrier-protein] synthase (n-C12:0), EC 2.3.1.41
   Decanoyl-ACP (n-C10:0ACP) + proton + Malonyl-[acyl-carrier protein] → 3-Oxododecanoyl-[acyl-carrier protein] + acyl carrier protein + Carbon dioxide  (cytoplasm)
   Genes: NC8_RS09830 and (NC8_RS05670 or NC8_RS09810)

53. 3-oxoacyl-[acyl-carrier-protein] reductase (n-C12:0), EC 1.1.1.100
   3-Oxododecanoyl-[acyl-carrier protein] + proton + Nicotinamide adenine dinucleotide phosphate - reduced ⇌ (R)-3-Hydroxydodecanoyl-[acyl-carrier protein] + Nicotinamide adenine dinucleotide phosphate  (cytoplasm)
   Genes: NC8_RS09825 or NC8_RS14205 or NC8_RS14715

54. 10-methyl-trans-undec-2-enoyl-ACPNAD+ oxidoreductase (A-specific), EC 1.3.1.9
   10-methyl-trans-undec-2-enoyl-ACP + proton + Nicotinamide adenine dinucleotide - reduced → 10-methyl-undecanoyl-ACP + Nicotinamide adenine dinucleotide  (cytoplasm)
   Genes: NC8_RS09860

55. 10-methyl-undecanoyl-ACPmalonyl-[acyl-carrier-protein] C-acyltransferase (decarboxylating), EC 2.3.1.41
   10-methyl-undecanoyl-ACP + proton + Malonyl-[acyl-carrier protein] → 12-methyl-3-oxo-tridecanoyl-ACP + acyl carrier protein + Carbon dioxide  (cytoplasm)
   Genes: (NC8_RS09810 or NC8_RS05670) and NC8_RS09830

56. 12-methyl-3-oxo-tridecanoyl-ACPNADP+ oxidoreductase, EC 1.1.1.100
   12-methyl-3-oxo-tridecanoyl-ACP + proton + Nicotinamide adenine dinucleotide phosphate - reduced ⇌ 12-methyl-3-hydroxy-tridecanoyl-ACP + Nicotinamide adenine dinucleotide phosphate  (cytoplasm)
   Genes: NC8_RS09825 or NC8_RS14205 or NC8_RS14715

57. enoyl-[acyl-carrier-protein] reductase (NADH) (n-C12:0), EC 1.3.1.9
   proton + Nicotinamide adenine dinucleotide - reduced + trans-Dodec-2-enoyl-[acyl-carrier protein] → Dodecanoyl-ACP (n-C12:0ACP) + Nicotinamide adenine dinucleotide  (cytoplasm)
   Genes: NC8_RS09860

58. 3-oxoacyl-[acyl-carrier-protein] synthase (n-C14:0), EC 2.3.1.41
   Dodecanoyl-ACP (n-C12:0ACP) + proton + Malonyl-[acyl-carrier protein] → 3-Oxotetradecanoyl-[acyl-carrier protein] + acyl carrier protein + Carbon dioxide  (cytoplasm)
   Genes: NC8_RS09830 and (NC8_RS05670 or NC8_RS09810)

59. 3-oxoacyl-[acyl-carrier-protein] reductase (n-C14:0), EC 1.1.1.100
   3-Oxotetradecanoyl-[acyl-carrier protein] + proton + Nicotinamide adenine dinucleotide phosphate - reduced ⇌ (R)-3-Hydroxytetradecanoyl-[acyl-carrier protein] + Nicotinamide adenine dinucleotide phosphate  (cytoplasm)
   Genes: NC8_RS14205 or NC8_RS14715 or NC8_RS09825

60. 12-methyl-trans-tridec-2-enoyl-ACPNAD+ oxidoreductase (A-specific), EC 1.3.1.9
   12-methyl-trans-tridec-2-enoyl-ACP + proton + Nicotinamide adenine dinucleotide - reduced → 12-methyl-tridecanoyl-ACP + Nicotinamide adenine dinucleotide  (cytoplasm)
   Genes: NC8_RS09860

61. 12-methyl-tridecanoyl-ACPmalonyl-[acyl-carrier-protein] C-acyltransferase (decarboxylating), EC 2.3.1.41
   12-methyl-tridecanoyl-ACP + proton + Malonyl-[acyl-carrier protein] → 14-methyl-3-oxo-pentadecanoyl-ACP + acyl carrier protein + Carbon dioxide  (cytoplasm)
   Genes: NC8_RS09830 and (NC8_RS09810 or NC8_RS05670)

62. 14-methyl-3-oxo-pentadecanoyl-ACPNADP+ oxidoreductase, EC 1.1.1.100
   14-methyl-3-oxo-pentadecanoyl-ACP + proton + Nicotinamide adenine dinucleotide phosphate - reduced ⇌ 14-methyl-3-hydroxy-pentadecanoyl-ACP + Nicotinamide adenine dinucleotide phosphate  (cytoplasm)
   Genes: NC8_RS14715 or NC8_RS14205 or NC8_RS09825

63. enoyl-[acyl-carrier-protein] reductase (NADH) (n-C14:0), EC 1.3.1.9
   proton + Nicotinamide adenine dinucleotide - reduced + trans-Tetradec-2-enoyl-[acyl-carrier protein] → Myristoyl-ACP (n-C14:0ACP) + Nicotinamide adenine dinucleotide  (cytoplasm)
   Genes: NC8_RS09860

64. 3-oxoacyl-[acyl-carrier-protein] synthase (n-C16:0), EC 2.3.1.41
   proton + Malonyl-[acyl-carrier protein] + Myristoyl-ACP (n-C14:0ACP) → 3-Oxohexadecanoyl-[acyl-carrier protein] + acyl carrier protein + Carbon dioxide  (cytoplasm)
   Genes: NC8_RS09830 and (NC8_RS09810 or NC8_RS05670)

65. 3-oxoacyl-[acyl-carrier-protein] reductase (n-C16:0), EC 1.1.1.100
   3-Oxohexadecanoyl-[acyl-carrier protein] + proton + Nicotinamide adenine dinucleotide phosphate - reduced ⇌ R-3-hydroxypalmitoyl-[acyl-carrier protein] + Nicotinamide adenine dinucleotide phosphate  (cytoplasm)
   Genes: NC8_RS09825 or NC8_RS14205 or NC8_RS14715

66. 14-methyl-trans-pentadec-2-enoyl-ACPNAD+ oxidoreductase (A-specific), EC 1.3.1.9
   14-methyl-trans-pentadec-2-enoyl-ACP + proton + Nicotinamide adenine dinucleotide - reduced → 14-methyl-pentadecanoyl-ACP + Nicotinamide adenine dinucleotide  (cytoplasm)
   Genes: NC8_RS09860

67. enoyl-[acyl-carrier-protein] reductase (NADH) (n-C16:0), EC 1.3.1.9
   proton + Nicotinamide adenine dinucleotide - reduced + trans-Hexadec-2-enoyl-[acyl-carrier protein] → Nicotinamide adenine dinucleotide + Palmitoyl-ACP (n-C16:0ACP)  (cytoplasm)
   Genes: NC8_RS09860

68. 3-oxoacyl-[acyl-carrier-protein] synthase (n-C18:0), EC 2.3.1.41
   proton + Malonyl-[acyl-carrier protein] + Palmitoyl-ACP (n-C16:0ACP) → 3-Oxooctadecanoyl-[acyl-carrier protein] + acyl carrier protein + Carbon dioxide  (cytoplasm)
   Genes: NC8_RS09830 and (NC8_RS05670 or NC8_RS09810)

69. 3-oxoacyl-[acyl-carrier-protein] reductase (n-C18:0), EC 1.1.1.100
   3-Oxooctadecanoyl-[acyl-carrier protein] + proton + Nicotinamide adenine dinucleotide phosphate - reduced ⇌ (R)-3-Hydroxyoctadecanoyl-[acyl-carrier protein] + Nicotinamide adenine dinucleotide phosphate  (cytoplasm)
   Genes: NC8_RS14205 or NC8_RS14715 or NC8_RS09825

70. enoyl-[acyl-carrier-protein] reductase (NADH) (n-C18:0), EC 1.3.1.9
   proton + Nicotinamide adenine dinucleotide - reduced + trans-octadec-2-enoyl-[acyl-carrier protein] → Nicotinamide adenine dinucleotide + Octadecanoyl-ACP (n-C18:0ACP)  (cytoplasm)
   Genes: NC8_RS09860

71. enoyl-[acyl-carrier-protein] reductase (NADH) (n-C4:0), EC 1.3.1.9
   But-2-enoyl-[acyl-carrier protein] + proton + Nicotinamide adenine dinucleotide - reduced → Butyryl-ACP (n-C4:0ACP) + Nicotinamide adenine dinucleotide  (cytoplasm)
   Genes: NC8_RS09860

72. 3-oxoacyl-[acyl-carrier-protein] synthase (n-C6:0), EC 2.3.1.41
   Butyryl-ACP (n-C4:0ACP) + proton + Malonyl-[acyl-carrier protein] → 3-Oxohexanoyl-[acyl-carrier protein] + acyl carrier protein + Carbon dioxide  (cytoplasm)
   Genes: (NC8_RS09810 or NC8_RS05670) and NC8_RS09830

73. 3-oxoacyl-[acyl-carrier-protein] reductase (n-C6:0), EC 1.1.1.100
   3-Oxohexanoyl-[acyl-carrier protein] + proton + Nicotinamide adenine dinucleotide phosphate - reduced ⇌ (R)-3-Hydroxyhexanoyl-[acyl-carrier protein] + Nicotinamide adenine dinucleotide phosphate  (cytoplasm)
   Genes: NC8_RS09825 or NC8_RS14715 or NC8_RS14205

74. 4-methyl-trans-pent-2-enoyl-ACPNAD+ oxidoreductase (A-specific), EC 1.3.1.9
   4-methyl-trans-pent-2-enoyl-ACP + proton + Nicotinamide adenine dinucleotide - reduced → 4-methyl-pentanoyl-ACP + Nicotinamide adenine dinucleotide  (cytoplasm)
   Genes: NC8_RS09860

75. 4-methyl-pentanoyl-ACPmalonyl-[acyl-carrier-protein] C-acyltransferase (decarboxylating), EC 2.3.1.41
   4-methyl-pentanoyl-ACP + proton + Malonyl-[acyl-carrier protein] → 6-methyl-3-oxo-heptanoyl-ACP + acyl carrier protein + Carbon dioxide  (cytoplasm)
   Genes: (NC8_RS05670 or NC8_RS09810) and NC8_RS09830

76. 6-methyl-3-oxo-heptanoyl-ACPNADP+ oxidoreductase, EC 1.1.1.100
   6-methyl-3-oxo-heptanoyl-ACP + proton + Nicotinamide adenine dinucleotide phosphate - reduced ⇌ 6-methyl-3-hydroxy-heptanoyl-ACP + Nicotinamide adenine dinucleotide phosphate  (cytoplasm)
   Genes: NC8_RS14715 or NC8_RS14205 or NC8_RS09825

77. enoyl-[acyl-carrier-protein] reductase (NADH) (n-C6:0), EC 1.3.1.9
   proton + Nicotinamide adenine dinucleotide - reduced + trans-Hex-2-enoyl-[acyl-carrier protein] → Hexanoyl-ACP (n-C6:0ACP) + Nicotinamide adenine dinucleotide  (cytoplasm)
   Genes: NC8_RS09860

78. 3-oxoacyl-[acyl-carrier-protein] synthase (n-C8:0), EC 2.3.1.41
   proton + Hexanoyl-ACP (n-C6:0ACP) + Malonyl-[acyl-carrier protein] → 3-Oxooctanoyl-[acyl-carrier protein] + acyl carrier protein + Carbon dioxide  (cytoplasm)
   Genes: NC8_RS09830 and (NC8_RS09810 or NC8_RS05670)

79. 3-oxoacyl-[acyl-carrier-protein] reductase (n-C8:0), EC 1.1.1.100
   3-Oxooctanoyl-[acyl-carrier protein] + proton + Nicotinamide adenine dinucleotide phosphate - reduced ⇌ (R)-3-Hydroxyoctanoyl-[acyl-carrier protein] + Nicotinamide adenine dinucleotide phosphate  (cytoplasm)
   Genes: NC8_RS09825 or NC8_RS14205 or NC8_RS14715

80. 6-methyl-trans-hept-2-enoyl-ACPNAD+ oxidoreductase (A-specific), EC 1.3.1.9
   6-methyl-trans-hept-2-enoyl-ACP + proton + Nicotinamide adenine dinucleotide - reduced → 6-methyl-heptanoyl-ACP + Nicotinamide adenine dinucleotide  (cytoplasm)
   Genes: NC8_RS09860

81. 6-methyl-heptanoyl-ACPmalonyl-[acyl-carrier-protein] C-acyltransferase (decarboxylating), EC 2.3.1.41
   6-methyl-heptanoyl-ACP + proton + Malonyl-[acyl-carrier protein] → 8-methyl-3-oxo-nonanoyl-ACP + acyl carrier protein + Carbon dioxide  (cytoplasm)
   Genes: (NC8_RS05670 or NC8_RS09810) and NC8_RS09830

82. 8-methyl-3-oxo-nonanoyl-ACPNADP+ oxidoreductase, EC 1.1.1.100
   8-methyl-3-oxo-nonanoyl-ACP + proton + Nicotinamide adenine dinucleotide phosphate - reduced ⇌ 8-methyl-3-hydroxy-nonanoyl-ACP + Nicotinamide adenine dinucleotide phosphate  (cytoplasm)
   Genes: NC8_RS14715 or NC8_RS14205 or NC8_RS09825

83. enoyl-[acyl-carrier-protein] reductase (NADH) (n-C8:0), EC 1.3.1.9
   proton + Nicotinamide adenine dinucleotide - reduced + trans-Oct-2-enoyl-[acyl-carrier protein] → Nicotinamide adenine dinucleotide + Octanoyl-ACP (n-C8:0ACP)  (cytoplasm)
   Genes: NC8_RS09860

84. 3-oxoacyl-[acyl-carrier-protein] synthase (n-C10:0), EC 2.3.1.41
   proton + Malonyl-[acyl-carrier protein] + Octanoyl-ACP (n-C8:0ACP) → 3-Oxodecanoyl-[acyl-carrier protein] + acyl carrier protein + Carbon dioxide  (cytoplasm)
   Genes: NC8_RS09830 and (NC8_RS05670 or NC8_RS09810)

85. 3-oxoacyl-[acyl-carrier-protein] reductase (n-C10:0), EC 1.1.1.100
   3-Oxodecanoyl-[acyl-carrier protein] + proton + Nicotinamide adenine dinucleotide phosphate - reduced ⇌ (R)-3-Hydroxydecanoyl-[acyl-carrier protein] + Nicotinamide adenine dinucleotide phosphate  (cytoplasm)
   Genes: NC8_RS09825 or NC8_RS14205 or NC8_RS14715

86. 8-methyl-trans-non-2-enoyl-ACPNAD+ oxidoreductase (A-specific), EC 1.3.1.9
   8-methyl-trans-non-2-enoyl-ACP + proton + Nicotinamide adenine dinucleotide - reduced → 8-methyl-nonanoyl-ACP + Nicotinamide adenine dinucleotide  (cytoplasm)
   Genes: NC8_RS09860

87. 8-methyl-nonanoyl-ACPmalonyl-[acyl-carrier-protein] C-acyltransferase (decarboxylating), EC 2.3.1.41
   8-methyl-nonanoyl-ACP + proton + Malonyl-[acyl-carrier protein] → 10-methyl-3-oxo-undecanoyl-ACP + acyl carrier protein + Carbon dioxide  (cytoplasm)
   Genes: NC8_RS09830 and (NC8_RS05670 or NC8_RS09810)

88. 10-methyl-3-oxo-undecanoyl-ACPNADP+ oxidoreductase, EC 1.1.1.100
   10-methyl-3-oxo-undecanoyl-ACP + proton + Nicotinamide adenine dinucleotide phosphate - reduced ⇌ 10-methyl-3-hydroxy-undecanoyl-ACP + Nicotinamide adenine dinucleotide phosphate  (cytoplasm)
   Genes: NC8_RS09825 or NC8_RS14205 or NC8_RS14715

89. beta-ketoacyl-ACP synthase, EC 2.3.1.41
   Acetyl-ACP + proton + Malonyl-[acyl-carrier protein] → acyl carrier protein + Acetoacetyl-ACP + Carbon dioxide  (cytoplasm)
   Genes: (NC8_RS05670 or NC8_RS09810) and NC8_RS09830

90. 3-oxoacyl-[acyl-carrier-protein] reductase (n-C4:0), EC 1.1.1.100
   Acetoacetyl-ACP + proton + Nicotinamide adenine dinucleotide phosphate - reduced ⇌ (3R)-3-Hydroxyacyl-[acyl-carrier protein] + Nicotinamide adenine dinucleotide phosphate  (cytoplasm)
   Genes: NC8_RS14715 or NC8_RS14205 or NC8_RS09825

91. Fatty acid biosynthesis (n-C18:0)
   Acetoacetyl-ACP + 23 proton + 7 Malonyl-[acyl-carrier protein] + 16 Nicotinamide adenine dinucleotide phosphate - reduced → 7 acyl carrier protein + 7 Carbon dioxide + 8 Water + 16 Nicotinamide adenine dinucleotide phosphate + Octadecanoyl-ACP (n-C18:0ACP)  (cytoplasm)

Genes: NC8_RS09825, NC8_RS14205, NC8_RS14715, NC8_RS09830, NC8_RS05670, NC8_RS09810, NC8_RS09860

Subsystem: Fatty acid synthesis